Murein Biosynthesis in an organism or community that the file does not name
Subsystem of CL_bin_14_pep (JianfengLiu1/Biohydrogen_GEMs_iMeta), a genome-scale metabolic model of an organism or community that the file does not name. It holds 12 reactions and 7 genes.
The model file names no subsystems; reactions are grouped by the subsystem or pathway that their identifiers have in BiGG, VMH, KEGG or MetaCyc, so a group may be only a fragment of its pathway.

reaction | equation | compartment | EC | gene rule | PMID
ACNPLYS: N-Acetylneuraminate pyruvate-lyase | N-Acetyl-D-mannosamine + H2O + Phosphoenolpyruvate <-> N-Acetylneuraminate + Phosphate | cytosol | 2.5.1.56 | - | -
MDDCP5pp: Murein D,D-carboxypeptidase (murein5p3p) (periplasm) | H2O + Two linked disacharide pentapeptide and tripeptide murein units (uncrosslinked, middle of chain) -> D-Alanine + Two linked disacharide tetrapeptide and tripeptide murein units (uncrosslinked, middle of chain) | periplasm | 3.4.16.4 | CL_bin_14_GM000743 or CL_bin_14_GM001616 | -
MPTG: Murein polymerizing transglycosylase | 2 Undecaprenyl-diphospho-N-acetylmuramoyl-(N-acetylglucosamine)-L-ala-D-glu-meso-2,6-diaminopimeloyl-D-ala-D-ala [cytosol] -> 2 H+ [cytosol] + Two linked disacharide pentapeptide murein units (uncrosslinked, middle of chain) [periplasm] + 2 Undecaprenyl diphosphate [cytosol] | several | - | CL_bin_14_GM001008 or CL_bin_14_GM001456 or CL_bin_14_GM001813 or CL_bin_14_GM001838 | -
MCTP1App: Murein crosslinking transpeptidase 1A:(A2pm->D-ala) (periplasm) | Two linked disacharide pentapeptide murein units (uncrosslinked, middle of chain) -> D-Alanine + Two disacharide linked murein units, pentapeptide crosslinked tetrapeptide (A2pm->D-ala) (middle of chain) | periplasm | - | CL_bin_14_GM000568 | -
MDDCP1pp: Murein D,D-carboxypeptidase (murein5px4p) (periplasm) | H2O + Two disacharide linked murein units, pentapeptide crosslinked tetrapeptide (A2pm->D-ala) (middle of chain) -> D-Alanine + Two disacharide linked murein units, tetrapeptide corsslinked tetrapeptide (A2pm->D-ala) (middle of chain) | periplasm | 3.4.16.4 | CL_bin_14_GM000743 or CL_bin_14_GM001616 | -
MCTP1Bpp: Murein crosslinking transpeptidase 1B:(A2pm->A2pm) (periplasm) | Two linked disacharide pentapeptide murein units (uncrosslinked, middle of chain) -> D-Alanyl-D-alanine + Two disacharide linked murein units, pentapeptide corsslinked tripeptide (A2pm->A2pm) (middle of chain) | periplasm | - | CL_bin_14_GM000568 | -
MDDCP3pp: Murein D,D-carboxypeptidase (murein5p5p) (periplasm) | H2O + Two linked disacharide pentapeptide murein units (uncrosslinked, middle of chain) -> D-Alanine + Two linked disacharide pentapeptide and tetrapeptide murein units (uncrosslinked, middle of chain) | periplasm | 3.4.16.4 | CL_bin_14_GM000743 or CL_bin_14_GM001616 | -
MDDCP4pp: Murein D,D-carboxypeptidase (murein5p4p) (periplasm) | H2O + Two linked disacharide pentapeptide and tetrapeptide murein units (uncrosslinked, middle of chain) -> D-Alanine + Two linked disacharide tetrapeptide murein units (uncrosslinked, middle of chain) | periplasm | 3.4.16.4 | CL_bin_14_GM000743 or CL_bin_14_GM001616 | -
MLDCP1Bpp: Murein L,D-carboxypeptidase (murein4p4p) (periplasm) | H2O + Two linked disacharide tetrapeptide murein units (uncrosslinked, middle of chain) -> D-Alanine + Two linked disacharide tetrapeptide and tripeptide murein units (uncrosslinked, middle of chain) | periplasm | 3.4.17.13 | - | -
MPTG2: Murein polymerizing transglycosylase 2 (three linked units) | Two linked disacharide pentapeptide murein units (uncrosslinked, middle of chain) [periplasm] + Undecaprenyl-diphospho-N-acetylmuramoyl-(N-acetylglucosamine)-L-ala-D-glu-meso-2,6-diaminopimeloyl-D-ala-D-ala [cytosol] -> H+ [cytosol] + Three linked disacharide pentapeptide murein units (uncrosslinked, middle of chain) [periplasm] + Undecaprenyl diphosphate [cytosol] | several | - | CL_bin_14_GM001456 or CL_bin_14_GM001813 | -
MCTP2App: Murein crosslinking transpeptidase 1A:(A2pm->D-ala) (periplasm) | Three linked disacharide pentapeptide murein units (uncrosslinked, middle of chain) -> 2 D-Alanine + Three disacharide linked murein units (pentapeptide crosslinked tetrapeptide (A2pm->D-ala) tetrapeptide corsslinked tetrapeptide (A2pm->D-ala)) (middle of chain) | periplasm | - | CL_bin_14_GM000568 | -
MDDCP2pp: Murein D,D-carboxypeptidase (murein5px4px4p) (periplasm) | H2O + Three disacharide linked murein units (pentapeptide crosslinked tetrapeptide (A2pm->D-ala) tetrapeptide corsslinked tetrapeptide (A2pm->D-ala)) (middle of chain) -> D-Alanine + Three disacharide linked murein units (tetrapeptide crosslinked tetrapeptide (A2pm->D-ala) & tetrapeptide corsslinked tetrapeptide (A2pm->D-ala)) (middle of chain) | periplasm | 3.4.16.4 | CL_bin_14_GM000743 or CL_bin_14_GM001616 | -

Genes: CL_bin_14_GM000568, CL_bin_14_GM000743, CL_bin_14_GM001616, CL_bin_14_GM001008, CL_bin_14_GM001456, CL_bin_14_GM001813, CL_bin_14_GM001838